Base excision repair - Sulfolobus acidocaldarius DSM 639
KEGG pathway sai03410
Organism: Sulfolobus acidocaldarius DSM 639 (Prokaryotes > Archaea > Thermoproteota > Sulfolobus)
Genes are placed on KEGG's reference pathway by orthology. The organism may not use every step.
Class: Genetic Information Processing > Replication and repair

Base excision repair (BER) is the predominant DNA damage repair pathway for the processing of small base lesions, derived from oxidation and alkylation damages. BER is normally defined as DNA repair initiated by lesion-specific DNA glycosylases and completed by either of the two sub-pathways: short-patch BER where only one nucleotide is replaced and long-patch BER where 2-13 nucleotides are replaced. Each sub-pathway of BER relies on the formation of protein complexes that assemble at the site of the DNA lesion and facilitate repair in a coordinated fashion. This process of complex formation appears to provide an increase in specificity and efficiency to the BER pathway, thereby facilitating the maintenance of genome integrity by preventing the accumulation of highly toxic repair intermediates.

## Genes
Saci_1497: endonuclease III [K10773; EC 3.2.2.-, 4.2.99.18]
pcnB (Saci_0817): DNA polymerase sliding clamp B [K04802]
pcnA (Saci_0826): DNA polymerase sliding clamp A [K04802]
Saci_1280: DNA polymerase sliding clamp C [K04802]
Saci_0775: XPG/RAD25 related endonuclease [K04799; EC 3.1.-.-]
Saci_0788: thermostable DNA ligase [K10747; EC 6.5.1.1, 6.5.1.6, 6.5.1.7]
Saci_0159: uracil DNA glycosylase superfamily protein [K21929; EC 3.2.2.27]
Saci_1756: uracil DNA glycosylase [K21929; EC 3.2.2.27]
Saci_0129: exonuclease [K01142; EC 3.1.11.2]
Saci_0015: endonuclease IV [K01151; EC 3.1.21.2]
